AA7 (Toepfer-Lab/C7-maize-syncom): Methionine Metabolism
Organism: an organism or community that the file does not name
19 reactions and 19 genes.
The model file names no subsystems; reactions are grouped by the subsystem or pathway that their identifiers have in BiGG, VMH, KEGG or MetaCyc, so a group may be only a fragment of its pathway.

- Acetyl-CoA + L-Homoserine → O Acetyl L homoserine + CoA in the cytosol. Homoserine O trans acetylase (EC 2.3.1.31), encoded by WP_027920979.1 and WP_079230059.1.
- O Acetyl L homoserine + Hydrogen sulfide → Acetate + H+ + L-Homocysteine in the cytosol. O acetylhomoserine  thiol  lyase (EC 2.5.1.49), encoded by WP_079227085.1.
- S-Adenosyl-L-homocysteine + H2O ⇌ Adenosine + L-Homocysteine in the cytosol. Adenosylhomocysteinase (EC 3.3.1.1), encoded by WP_079229976.1.
- S-Adenosyl-L-methionine + L-Homocysteine → S-Adenosyl-L-homocysteine + H+ + L-Methionine in the cytosol. Homocysteine S-methyltransferase (EC 2.1.1.10), encoded by WP_027918003.1.
- S-Adenosyl-L-homocysteine + H2O → Adenine + S-Ribosyl-L-homocysteine in the cytosol. S-adenosylhomocysteine nucleosidase (EC 3.2.2.9), encoded by WP_079228211.1.
- S-Ribosyl-L-homocysteine → 4,5-dihydroxy-2,3-pentanedione + L-Homocysteine in the cytosol. S-ribosylhomocysteine cleavage enzyme (EC 4.4.1.21), no gene assigned.
- 4,5-dihydroxy-2,3-pentanedione → (2R,4S)-2-methyl-2,4-dihydroxydihydrofuran-3-one in the cytosol. 4,5-dihydroxy-2,3-pentanedione cyclization (spontaneous), spontaneous (no gene).
- H2O + (2R,4S)-2-methyl-2,4-dihydroxydihydrofuran-3-one → (2R,4S)-2-methyl-2,3,3,4-tetrahydroxytetrahydrofuran in the cytosol. (2R,4S)-2-methyl-2,3,3,4-tetrahydroxytetrahydrofuran synthesis (spontaneous), spontaneous (no gene).
- 5-Methyltetrahydrofolate + L-Homocysteine → H+ + L-Methionine + 5,6,7,8-Tetrahydrofolate in the cytosol. Methionine synthase (EC 2.1.1.13), encoded by WP_079226533.1 or WP_079227480.1.
- ATP + H2O + L-Methionine → S-Adenosyl-L-methionine + Phosphate + Diphosphate in the cytosol. Methionine adenosyltransferase (EC 2.5.1.6), encoded by WP_060484682.1.
- S-Adenosyl-L-methionine + Cytosine ⇌ 5-Methylcytosine + S-Adenosyl-L-homocysteine + H+ in the cytosol. Cytosine 5 methyltransferase (EC 2.1.1.37), encoded by WP_079229434.1.
- H2O + L-Methionine → 2-Oxobutanoate + Methanethiol + Ammonium in the cytosol. Methionine g lyase (EC 4.4.1.11), encoded by WP_079226624.1.
- Hydrogen peroxide + L-Methionine → H2O + L-Methionine Sulfoxide in the cytosol. Methionine oxidation (spontaneous), spontaneous (no gene).
- L-Methionine Sulfoxide + Reduced thioredoxin → H2O + L-Methionine + Oxidized thioredoxin in the cytosol. L-methionine-S-oxide reductase (EC 1.8.4.13, 1.8.4.14), encoded by WP_079226859.1 or (WP_027920865.1 and WP_079226264.1) or (WP_027920865.1 and WP_079227025.1) or (WP_079226264.1 and WP_079226368.1) or (WP_079226264.1 and WP_079230038.1) or (WP_079226368.1 and WP_079227025.1) or (WP_079227025.1 and WP_079230038.1).
- Hydrogen peroxide + L-Methionine → H2O + L-methionine-R-sulfoxide in the cytosol. Methionine oxidation 2 (spontaneous), spontaneous (no gene).
- L-methionine-R-sulfoxide + Reduced thioredoxin → H2O + L-Methionine + Oxidized thioredoxin in the cytosol. L-methionine-R-sulfoxide reductase (EC 1.8.4.14), encoded by WP_079226859.1 or WP_079227021.1 or (WP_027920865.1 and WP_079226264.1) or (WP_027920865.1 and WP_079227025.1) or (WP_079226264.1 and WP_079226368.1) or (WP_079226264.1 and WP_079230038.1) or (WP_079226368.1 and WP_079227025.1) or (WP_079226859.1 and WP_079227021.1) or (WP_079227025.1 and WP_079230038.1).
- Hydrogen sulfide + O-Succinyl-L-homoserine ⇌ L-Homocysteine + Succinate + H+ in the cytosol. O succinylhomoserine lyase  H2S (EC 2.5.1.-, 2.5.1.48), no gene assigned.
- L-Cystathionine + H2O → 2-Oxobutanoate + L-Cysteine + Ammonium in the cytosol. Cystathionine g lyase (EC 4.4.1.1), encoded by WP_079229302.1.
- L-Cysteine + O-Succinyl-L-homoserine → L-Cystathionine + H+ + Succinate in the cytosol. O-succinylhomoserine lyase (L-cysteine) (EC 2.5.1.48), encoded by WP_079229302.1.